A KEGG organism pathway
Organism: Salmonella enterica subsp. enterica serovar Pullorum (Prokaryotes > Bacteria > Enterobacteria > Salmonella)
Derived from the reference map by orthology, which does not show that the pathway is active here.

## Interactions and regulation (reference wiring, genes placed by orthology)
* sopB activates 1-Phosphatidyl-1D-myo-inositol 5-phosphate.

## Genes
* I137_08375: flagellin [K02406]
* I137_05635: type III secretion system needle protein SsaG [K03221]
* I137_13675: type III secretion system needle complex protein PrgI [K03221]
* I137_00095: fimbrial protein BcfA [K07345]
* I137_00115: fimbrial protein BcfE [K07345]
* I137_00865: fimbrial protein StiA [K07345]
* I137_11980: fimbrial protein [K07345]
* fimA (I137_18845): type-1 fimbrial protein subunit A [K07345]
* I137_21885: fimbrial protein SthA [K07345]
* sopB (I137_08940): inositol phosphate phosphatase SopB [K13085; EC 3.1.3.78]
* I137_13720: pathogenicity island 1 effector protein SipA [K13284]
* I137_13735: pathogenicity island 1 effector protein SipB [K13285]
* I137_13730: pathogenicity island 1 effector protein SipC [K13286]
* I137_13725: cell invasion protein SipD [K13287]
* I137_13670: type III secretion system needle complex protein PrgJ [K22487]

This pathway is Shigellosis - Salmonella enterica subsp. enterica serovar Pullorum.
KEGG pathway seep05131
Class: Human Diseases > Infectious disease: bacterial
